# beta-Lactam resistance - Burkholderia pseudomallei MSHR511
KEGG pathway bpsm01501
Organism: Burkholderia pseudomallei MSHR511 (Prokaryotes > Bacteria > Betaproteobacteria > Burkholderia)
Derived from the reference map by orthology, which does not show that the pathway is active here.
Class: Human Diseases > Drug resistance: antimicrobial

[Interactions and regulation (reference wiring, genes placed by orthology)]
  BBQ_5632 [ompU] activates beta-Lactam antibiotics.
  beta-Lactam antibiotics inhibits BBQ_120 [mrcA] group (BBQ_120 [mrcA], BBQ_5972 [mrcA], BBQ_3797 [mrcA], BBQ_1233 [mrcA]), mrdA, BBQ_270 [ftsI]/BBQ_4949 [ftsI]/BBQ_4927 [ftsI] and the complex of BBQ_2634 [acrB]/BBQ_1666 [mexY] + acrA/BBQ_1667 [mexX] + oprM group (oprM, BBQ_198 [tolC], BBQ_4871 [tolC], BBQ_1665 [oprM], BBQ_4193 [oprM]).
  beta-Lactam antibiotics indirectly activates BBQ_3237 [ampG] and oppA group (oppA, oppC, BBQ_3970 [oppB], BBQ_3972 [oppD], BBQ_3973 [oppF]).
  oppA group indirectly activates BBQ_883 [nagZ]/BBQ_1886 [nagZ].
  BBQ_3237 [ampG] indirectly activates BBQ_883 [nagZ]/BBQ_1886 [nagZ].
  BBQ_1668 [mexZ] represses expression of BBQ_1667 [mexX] and BBQ_1666 [mexY].
  BBQ_4131 [blaOXA-42] inhibits beta-Lactam antibiotics.
  blaCTX-M-14 inhibits beta-Lactam antibiotics.

[Genes]
  BBQ_5632: gram-negative porin family protein [K08720]
  BBQ_3237: major Facilitator Superfamily protein [K08218]
  BBQ_883: glycosyl hydrolase family 3 N terminal domain protein [K01207; EC 3.2.1.52]
  BBQ_1886: glycosyl hydrolase family 3 C-terminal domain protein [K01207; EC 3.2.1.52]
  oppA (BBQ_3969): periplasmic oligopeptide-binding protein [K15580]
  BBQ_3970: binding--dependent transport system inner membrane component family protein [K15581]
  oppC (BBQ_3971): oligopeptide transport system permease protein oppC [K15582]
  BBQ_3972: oligopeptide/dipeptide ABC transporter, ATP-binding, C-terminal domain protein [K15583]
  BBQ_3973: oligopeptide/dipeptide ABC transporter, ATP-binding, C-terminal domain protein [K10823]
  blaCTX-M-14 (BBQ_5190): beta-lactamase CTX-M-14 [K17836; EC 3.5.2.6]
  BBQ_1668: bacterial regulatory s, tetR family protein [K18129]
  BBQ_1667: efflux transporter, RND family, MFP subunit [K18094]
  BBQ_1666: RND transporter, hydrophobe/amphiphile efflux-1 family protein [K18095]
  acrA (BBQ_2635): acriflavine resistance protein A [K03585]
  BBQ_2634: RND transporter, hydrophobe/amphiphile efflux-1 family protein [K18138]
  BBQ_1665: efflux transporter, outer membrane factor (OMF) lipo, NodT family protein [K18139]
  oprM (BBQ_5050): outer membrane protein oprM [K18139]
  oprM (BBQ_2632): outer membrane protein oprM [K18139]
  BBQ_4193: efflux transporter, outer membrane factor (OMF) lipo, NodT family protein [K18139]
  BBQ_198: outer membrane efflux family protein [K12340]
  BBQ_4871: outer membrane efflux family protein [K12340]
  BBQ_120: penicillin-binding, 1A family protein [K05366; EC 2.4.99.28, 3.4.16.4]
  BBQ_5972: penicillin-binding, 1A family protein [K05366; EC 2.4.99.28, 3.4.16.4]
  BBQ_3797: penicillin binding transpeptidase domain protein [K05366; EC 2.4.99.28, 3.4.16.4]
  BBQ_1233: penicillin-binding, 1A family protein [K05366; EC 2.4.99.28, 3.4.16.4]
  mrdA (BBQ_3249): penicillin-binding protein 2 [K05515; EC 3.4.16.4]
  BBQ_270: penicillin binding transpeptidase domain protein [K03587; EC 3.4.16.4]
  BBQ_4949: penicillin binding transpeptidase domain protein [K03587; EC 3.4.16.4]
  BBQ_4927: penicillin binding transpeptidase domain protein [K03587; EC 3.4.16.4]
  BBQ_4131: penicillin binding transpeptidase domain protein [K19209; EC 3.5.2.6]
